Lipopolysaccharide Biosynthesis / Recycling in an organism or community that the file does not name
Subsystem of iB21_1397 (pascalaldo/bigg_models_data), a genome-scale metabolic model of an organism or community that the file does not name. It holds 56 reactions and 43 genes.

reaction | equation | compartment | EC | gene rule | PMID
core oligosaccharide lipid A transport via ABC system (periplasm) | H2O [cytosol] + ATP [cytosol] + core oligosaccharide lipid A [cytosol] => core oligosaccharide lipid A [periplasm] + ADP [cytosol] + H+ [cytosol] + Phosphate [cytosol] | several | - | B21_00925 | -
Lipid A core kinase (periplasm) | Undecaprenyl diphosphate + core oligosaccharide lipid A => core oligosaccharide lipid A diphosphate + Undecaprenyl phosphate | periplasm | - | B21_02063 | -
core oligosaccharide lipid A diphosphate transport via ABC system (periplasm to extracellular) | core oligosaccharide lipid A diphosphate [periplasm] + H2O [cytosol] + ATP [cytosol] => core oligosaccharide lipid A diphosphate [extracellular space] + ADP [cytosol] + H+ [cytosol] + Phosphate [cytosol] | several | - | B21_03016 and B21_03017 and B21_03015 and B21_04091 and B21_04092 | -
undecaprenyl phosphate transport (cytoplasm to periplasm) | Undecaprenyl phosphate [periplasm] => Undecaprenyl phosphate [cytosol] | several | - | - | -
undecaprenyl phosphate-L-Ara4FN transferase | uridine 5''-diphospho-{beta}-4-deoxy-4-formamido-L-arabinose + Undecaprenyl phosphate => UDP + undecaprenyl phosphate-4-amino-4-formyl-L-arabinose | cytosol | - | B21_02139 | -
undecaprenyl phosphate-L-Ara4FN formylase | H2O + undecaprenyl phosphate-4-amino-4-formyl-L-arabinose => undecaprenyl phosphate-4-amino-4-deoxy-L-arabinose + Formate | cytosol | - | B21_02141 | -
transport (cytoplasm to periplasm) | undecaprenyl phosphate-4-amino-4-deoxy-L-arabinose [cytosol] => undecaprenyl phosphate-4-amino-4-deoxy-L-arabinose [periplasm] | several | - | B21_02143 and B21_02144 | -
4-amino-4-deoxy-L-arabinotransferase (LPS lipid A modification, periplasmic face of membrane)) | undecaprenyl phosphate-4-amino-4-deoxy-L-arabinose + core oligosaccharide lipid A => 4-Amino-4-deoxy-L-arabinose modified core oligosaccharide lipid A + Undecaprenyl phosphate | periplasm | - | B21_02142 | -
arabinose modified core oligosaccharide lipid A transport via ABC system (periplasm to extracellular) | 4-Amino-4-deoxy-L-arabinose modified core oligosaccharide lipid A [periplasm] + H2O [cytosol] + ATP [cytosol] => 4-Amino-4-deoxy-L-arabinose modified core oligosaccharide lipid A [extracellular space] + ADP [cytosol] + H+ [cytosol] + Phosphate [cytosol] | several | - | B21_03016 and B21_03017 and B21_03015 and B21_04091 and B21_04092 | -
core oligosaccharide lipid A transport via ABC system (periplasm to extracellular) | H2O [cytosol] + core oligosaccharide lipid A [periplasm] + ATP [cytosol] => core oligosaccharide lipid A [extracellular space] + ADP [cytosol] + H+ [cytosol] + Phosphate [cytosol] | several | - | B21_03016 and B21_03017 and B21_03015 and B21_04091 and B21_04092 | -
core oligosaccharide lipid A:hexadecanoate transferase (n-C16:0) (extracellular membrane) | core oligosaccharide lipid A + H+ + Hexadecanoate (n-C16:0) => hepta-acylated core oligosaccharide lipid A (E. coli) + H2O | extracellular space | - | B21_00581 | -
enterobacterial common antigen (x4) core oligosaccharide lipid A transport via ABC system (periplasm to extracellular) | (enterobacterial common antigen)x4 core oligosaccharide lipid A [periplasm] + H2O [cytosol] + ATP [cytosol] => Phosphate [cytosol] + (enterobacterial common antigen)x4 core oligosaccharide lipid A [extracellular space] + ADP [cytosol] + H+ [cytosol] | several | - | B21_03016 and B21_03017 and B21_03015 and B21_04091 and B21_04092 | -
enterobacterial common antigen transferase (flippase, cytoplasm to periplasm) | Undecaprenyl-diphospho N-acetylglucosamine-N-acetylmannosaminuronate-N-acetamido-4,6-dideoxy-D-galactose [cytosol] => Undecaprenyl-diphospho N-acetylglucosamine-N-acetylmannosaminuronate-N-acetamido-4,6-dideoxy-D-galactose [periplasm] | several | - | B21_03619 | -
enterobacterial common antigen polymerase (periplasm) | 2 Undecaprenyl-diphospho N-acetylglucosamine-N-acetylmannosaminuronate-N-acetamido-4,6-dideoxy-D-galactose => Undecaprenyl diphosphate + (enterobacterial common antigen)x2 undecaprenyl-diphosphate + H+ | periplasm | - | B21_03621 and B21_03612 | -
enterobacterial common antigen polymerase (periplasm) | Undecaprenyl-diphospho N-acetylglucosamine-N-acetylmannosaminuronate-N-acetamido-4,6-dideoxy-D-galactose + (enterobacterial common antigen)x2 undecaprenyl-diphosphate => Undecaprenyl diphosphate + H+ + (enterobacterial common antigen)x3 undecaprenyl-diphosphate | periplasm | - | B21_03621 and B21_03612 | -
enterobacterial common antigen polymerase (periplasm) | Undecaprenyl-diphospho N-acetylglucosamine-N-acetylmannosaminuronate-N-acetamido-4,6-dideoxy-D-galactose + (enterobacterial common antigen)x3 undecaprenyl-diphosphate => Undecaprenyl diphosphate + H+ + (enterobacterial common antigen)x4 undecaprenyl-diphosphate | periplasm | - | B21_03621 and B21_03612 | -
glucosyltransferase I (LPS core synthesis) | UDPglucose + inner core oligosaccharide lipid A (E coli) => glucosyl-inner core oligosaccharide lipid A + UDP + H+ | cytosol | - | B21_03440 | -
KDO(2)-lipid IV A transport via ABC system (periplasm to extracellular) | KDO(2)-lipid IV(A) [periplasm] + H2O [cytosol] + ATP [cytosol] => KDO(2)-lipid IV(A) [extracellular space] + ADP [cytosol] + H+ [cytosol] + Phosphate [cytosol] | several | - | B21_03016 and B21_03017 and B21_03015 and B21_04091 and B21_04092 | -
3-deoxy -D-manno-octulosonic -acid 8-phosphate synthase | H2O + D-Arabinose 5-phosphate + Phosphoenolpyruvate => 3-Deoxy-D-manno-octulosonate 8-phosphate + Phosphate | cytosol | 2.5.1.55 | B21_01200 | -
3-deoxy-manno-octulosonate-8-phosphatase | 3-Deoxy-D-manno-octulosonate 8-phosphate + H2O => 3-Deoxy-D-manno-2-octulosonate + Phosphate | cytosol | 3.1.3.45 | B21_03014 | -
3-deoxy-manno-octulosonate cytidylyltransferase | 3-Deoxy-D-manno-2-octulosonate + CTP => CMP-3-deoxy-D-manno-octulosonate + Diphosphate | cytosol | 2.7.7.38 | B21_00929 | -
3-deoxy-D-manno-octulosonic acid transferase | CMP-3-deoxy-D-manno-octulosonate + 2,3,2'3'-Tetrakis(beta-hydroxymyristoyl)-D-glucosaminyl-1,6-beta-D-glucosamine 1,4'-bisphosphate => CMP + KDO-lipid IV(A) + H+ | cytosol | 2.4.99.12 | B21_03442 | -
3-deoxy-D-manno-octulosonic acid transferase | CMP-3-deoxy-D-manno-octulosonate + KDO-lipid IV(A) => CMP + KDO(2)-lipid IV(A) + H+ | cytosol | 2.4.99.13 | B21_03442 | -
Endotoxin Synthesis (lauroyl transferase) | KDO(2)-lipid IV(A) + Dodecanoyl-ACP (n-C12:0ACP) => acyl carrier protein + KDO(2)-lipid IV(A) with laurate | cytosol | 2.3.1.241 | B21_01058 | -
UDP-N-acetylglucosamine acyltransferase | UDP-N-acetyl-D-glucosamine + (R)-3-Hydroxytetradecanoyl-[acyl-carrier protein] <=> UDP-3-O-(3-hydroxytetradecanoyl)-N-acetylglucosamine + acyl carrier protein | cytosol | 2.3.1.129 | B21_01098 and B21_00178 | -
UDP-3-O-acetylglucosamine deacetylase | H2O + UDP-3-O-(3-hydroxytetradecanoyl)-N-acetylglucosamine => Acetate + UDP-3-O-(3-hydroxytetradecanoyl)-D-glucosamine | cytosol | 3.5.1.108 | B21_00096 | -
UDP-3-O-(3-hydroxymyristoyl)glucosamine acyltransferase | (R)-3-Hydroxytetradecanoyl-[acyl-carrier protein] + UDP-3-O-(3-hydroxytetradecanoyl)-D-glucosamine => acyl carrier protein + UDP-2,3-bis(3-hydroxytetradecanoyl)glucosamine + H+ | cytosol | 2.3.1.191 | B21_00176 | -
Lipid A disaccaride synthase | 2,3-Bis(3-hydroxytetradecanoyl)-beta-D-glucosaminyl 1-phosphate + UDP-2,3-bis(3-hydroxytetradecanoyl)glucosamine => UDP + Lipid A Disaccharide + H+ | cytosol | 2.4.1.182 | B21_00179 | -
Tetraacyldisaccharide 4'kinase | ATP + Lipid A Disaccharide => 2,3,2'3'-Tetrakis(beta-hydroxymyristoyl)-D-glucosaminyl-1,6-beta-D-glucosamine 1,4'-bisphosphate + ADP + H+ | cytosol | 2.7.1.130 | B21_00926 | -
UDP-sugar hydrolase | H2O + UDP-2,3-bis(3-hydroxytetradecanoyl)glucosamine => UMP + 2,3-Bis(3-hydroxytetradecanoyl)-beta-D-glucosaminyl 1-phosphate + 2 H+ | cytosol | 3.6.1.54 | B21_00479 | -
Endotoxin Synthesis (myristoyl transferase) | Myristoyl-ACP (n-C14:0ACP) + KDO(2)-lipid IV(A) with laurate => acyl carrier protein + KDO(2)-lipid (A) | cytosol | 2.3.1.243 | B21_01814 | -
heptosyltransferase I (LPS core synthesis) | KDO(2)-lipid (A) + ADP-L-glycero-D-manno-heptose => heptosyl-kdo2-lipidA + ADP + H+ | cytosol | 2.4 | B21_03429 | -
heptosyltransferase II (LPS core synthesis) | heptosyl-kdo2-lipidA + ADP-L-glycero-D-manno-heptose => heptosyl-heptosyl-kdo2-lipidA + ADP + H+ | cytosol | 2 | B21_03428 | -
LPS heptose kinase I (LPS core synthesis) | heptosyl-heptosyl-kdo2-lipidA + ATP => phospho-heptosyl-heptosyl-kdo2-lipidA + ADP + H+ | cytosol | - | B21_03439 | -
heptosyltransferase III (LPS core synthesis) | phospho-heptosyl-heptosyl-kdo2-lipidA + ADP-L-glycero-D-manno-heptose => heptosyl-phospho-heptosyl-heptosyl-kdo2-lipidA + ADP + H+ | cytosol | - | B21_03441 | -
lipid A transport via ABC system (periplasm) | KDO(2)-lipid (A) [cytosol] + H2O [cytosol] + ATP [cytosol] => KDO(2)-lipid (A) [periplasm] + ADP [cytosol] + H+ [cytosol] + Phosphate [cytosol] | several | - | B21_00925 | -
lipid A transport via ABC system (periplasm to extracellular) | H2O [cytosol] + KDO(2)-lipid (A) [periplasm] + ATP [cytosol] => KDO(2)-lipid (A) [extracellular space] + ADP [cytosol] + H+ [cytosol] + Phosphate [cytosol] | several | - | B21_03016 and B21_03017 and B21_03015 and B21_04091 and B21_04092 | -
Lipid A:hexadecanoate transferase (n-C16:0) (extracellular membrane) | KDO(2)-lipid (A) + H+ + Hexadecanoate (n-C16:0) => H2O + hepta-acylated KDO(2)-lipid (A) | extracellular space | - | B21_00581 | -
phosphoethanolamine transferase (c-C16:1) | KDO(2)-lipid (A) + phosphatidylethanolamine (dihexadec-9enoyl, n-C16:1) => 1,2-Diacyl-sn-glycerol (dihexadec-9-enoyl, n-C16:1) + phosphoethanolamine KDO(2)-lipid (A) | periplasm | - | B21_03347 | -
phosphoethanolamine lipid A transport via ABC system (periplasm to extracellular) | H2O [cytosol] + ATP [cytosol] + phosphoethanolamine KDO(2)-lipid (A) [periplasm] => H+ [cytosol] + Phosphate [cytosol] + ADP [cytosol] + phosphoethanolamine KDO(2)-lipid (A) [extracellular space] | several | - | B21_03016 and B21_03017 and B21_03015 and B21_04091 and B21_04092 | -
phosphoethanolamine transferase (c-C16:1) | phosphatidylethanolamine (dioctadec-11-enoyl, n-C18:1) + KDO(2)-lipid (A) => 1,2-Diacyl-sn-glycerol (dioctadec-11-enoyl, n-C18:1) + phosphoethanolamine KDO(2)-lipid (A) | periplasm | - | B21_03347 | -
Endotoxin Synthesis (palmitoleoyl ACP) | KDO(2)-lipid IV(A) + cis-hexadec-9-enoyl-[acyl-carrier protein] (n-C16:1) => KDO(2)-lipid IV(A) with palmitoleoyl + acyl carrier protein | cytosol | - | B21_02249 | -
Endotoxin Synthesis (myristoyl transferase) | Myristoyl-ACP (n-C14:0ACP) + KDO(2)-lipid IV(A) with palmitoleoyl => cold adapted KDO(2)-lipid (A) + acyl carrier protein | cytosol | - | B21_01814 | -
lipid (cold) A transport via ABC system (periplasm) | H2O [cytosol] + cold adapted KDO(2)-lipid (A) [cytosol] + ATP [cytosol] => cold adapted KDO(2)-lipid (A) [periplasm] + ADP [cytosol] + H+ [cytosol] + Phosphate [cytosol] | several | - | B21_00925 | -
cold lipid A transport via ABC system (periplasm to extracellular) | H2O [cytosol] + cold adapted KDO(2)-lipid (A) [periplasm] + ATP [cytosol] => H+ [cytosol] + cold adapted KDO(2)-lipid (A) [extracellular space] + ADP [cytosol] + Phosphate [cytosol] | several | - | B21_03016 and B21_03017 and B21_03015 and B21_04091 and B21_04092 | -
O16 antigen (x4) core oligosaccharide lipid A transport via ABC system (periplasm to extracellular) | H2O [cytosol] + ATP [cytosol] + (O16 antigen)x4 core oligosaccharide lipid A [periplasm] => (O16 antigen)x4 core oligosaccharide lipid A [extracellular space] + ADP [cytosol] + H+ [cytosol] + Phosphate [cytosol] | several | - | B21_03016 and B21_03017 and B21_03015 and B21_04091 and B21_04092 | -
rhamanosyl-N-acetylglucosamyl-undecaprenyl diphosphate O-acetyltransferase (LPS O16 antigen biosynthesis) | rhamanosyl-N-acetylglucosamyl-undecaprenyl diphosphate + Acetyl-CoA => O-acetyl-rhamanosyl-N-acetylglucosamyl-undecaprenyl diphosphate + CoA | cytosol | - | wbbJ | -
glucosyltransferase II (LPS O16 antigen biosynthesis) | UDPglucose + galactofuranosyl-glucosyl-O-acetyl-rhamanosyl-N-acetylglucosamyl-undecaprenyl diphosphate => UDP + O16 antigen undecaprenyl diphosphate + H+ | cytosol | - | - | -
sedoheptulose 7-phosphate isomerase | Sedoheptulose 7-phosphate => D-Glycero-D-manno-heptose 7-phosphate | cytosol | 5.3.1.28 | B21_00221 | -
D-glycero-D-manno-heptose 7-phosphate kinase | ATP + D-Glycero-D-manno-heptose 7-phosphate => D-Glycero-D-manno-heptose 1,7-bisphosphate + ADP + H+ | cytosol | - | B21_02872 | -
D-glycero-D-manno-heptose 1,7-bisphosphate phosphatase | H2O + D-Glycero-D-manno-heptose 1,7-bisphosphate => D-Glycero-D-manno-heptose 1-phosphate + Phosphate | cytosol | - | B21_00198 | -
D-glycero-D-manno-hepose 1-phosphate adenyltransferase | D-Glycero-D-manno-heptose 1-phosphate + ATP + H+ => ADP-D-glycero-D-manno-heptose + Diphosphate | cytosol | 2.7.7.70 | B21_02872 | -
ADP-D-glycero-D-manno-heptose epimerase | ADP-D-glycero-D-manno-heptose => ADP-L-glycero-D-manno-heptose | cytosol | 5.1.3.20 | B21_03427 | -
UDP-glucuronate C-4'' decarboxylase | UDP-D-glucuronate + NAD+ => NADH + CO2 + UDP-4-keto-pyranose | cytosol | 1.1.1.305 | B21_02140 | -
UDP-4''-ketopentose:UDP-4-amino-4-deoxy-L-arabinose aminotransferase | UDP-4-keto-pyranose + L-Glutamate <=> 2-Oxoglutarate + uridine 5''-diphospho-{beta}-4-deoxy-4-amino-L-arabinose | cytosol | 2.6.1.87 | B21_02138 | -
UDP-L-Ara4N formyltransferase | 10-Formyltetrahydrofolate + uridine 5''-diphospho-{beta}-4-deoxy-4-amino-L-arabinose => uridine 5''-diphospho-{beta}-4-deoxy-4-formamido-L-arabinose + 5,6,7,8-Tetrahydrofolate + H+ | cytosol | 2.1.2.13 | B21_02140 | -

Genes: B21_03016, B21_03017, B21_03015, B21_04091, B21_04092, B21_03427, B21_02063, B21_00925, B21_03621, B21_03612, B21_03619, B21_01058, B21_01814, B21_02249, B21_03440, B21_02872, B21_00198, B21_03439, B21_03429, B21_03428, B21_03441, B21_00929, B21_03014, B21_01200, B21_02142, B21_00581, B21_00179, B21_03442, wbbJ, B21_03347, B21_00221, B21_00926, B21_00176, B21_01098, B21_00178, B21_02140, B21_02138, B21_00096, B21_02143, B21_02144, B21_02141, B21_02139, B21_00479